AGORA2 Escherichia coli KTE65: Histidine metabolism
Organism: Escherichia coli KTE65
16 reactions and 19 genes.

reaction | equation | compartment | EC | gene rule | PMID
ATP phosphoribosyltransferase | ATP + 5-Phospho-alpha-D-ribose 1-diphosphate => Diphosphate + 1-(5-Phosphoribosyl)-ATP | cytosol | 2.4.2.17 | 1182672.3.2092_1.peg | -
phosphoribosyl-ATP pyrophosphatase | H2O + 1-(5-Phosphoribosyl)-ATP => H+ + Diphosphate + 1-(5-Phosphoribosyl)-AMP | cytosol | 3.6.1.31 | 1182672.3.2099_5_4.peg | -
phosphoribosyl-AMP cyclohydrolase | H2O + 1-(5-Phosphoribosyl)-AMP => 1-(5-Phosphoribosyl)-5-[(5-phosphoribosylamino)methylideneamino]imidazole-4-carboxamide | cytosol | 3.5.4.19 | 1182672.3.2099_5_4.peg | -
1-(5-phosphoribosyl)-5-[(5-phosphoribosylamino)methylideneamino)imidazole-4-carboxamide isomerase | 1-(5-Phosphoribosyl)-5-[(5-phosphoribosylamino)methylideneamino]imidazole-4-carboxamide <=> 5-[(5-phospho-1-deoxyribulos-1-ylamino)methylideneamino]-1-(5-phosphoribosyl)imidazole-4-carboxamide | cytosol | 5.3.1.16 | 1182672.3.2097_6.peg | -
Imidazole-glycerol-3-phosphate synthase | L-glutamine + 5-[(5-phospho-1-deoxyribulos-1-ylamino)methylideneamino]-1-(5-phosphoribosyl)imidazole-4-carboxamide => 5-Amino-1-(5-Phospho-D-ribosyl)imidazole-4-carboxamide + D-erythro-1-(Imidazol-4-yl)glycerol 3-phosphate + L-glutamate + H+ | cytosol | 2.4.2.- | 1182672.3.2096_7.peg | -
imidazoleglycerol-phosphate dehydratase | D-erythro-1-(Imidazol-4-yl)glycerol 3-phosphate => H2O + 3-(Imidazol-4-yl)-2-oxopropyl phosphate | cytosol | 4.2.1.19 | 1182672.3.2095_11_8.peg | -
Histidinol-phosphate aminotransferase (EC 2.6.1.9) | 2-Oxoglutarate + L-Histidinol phosphate <=> L-glutamate + 3-(Imidazol-4-yl)-2-oxopropyl phosphate | cytosol | 2.6.1.9 | 1182672.3.2094_9.peg | -
formimidoylglutamase | N-Formimidoyl-L-glutamate + H2O + H+ => Formamide + L-glutamate | cytosol | 3.5.3.8 | A1U3_RS03580 | -
histidinol-phosphatase | H2O + L-Histidinol phosphate => L-Histidinol + phosphate | cytosol | 3.1.3.15 | 1182672.3.2095_11_8.peg | -
histidinol dehydrogenase | H2O + L-Histidinol + 2 NAD+ => 3 H+ + L-histidine + 2 NADH | cytosol | 1.1.1.23 | 1182672.3.2093_15.peg | -
Histidine Decarboxylase | H+ + L-histidine => CO2 + Histamine | cytosol | 4.1.1.22, 4.1.1.28 | A1U3_RS03845 or WP_001005584.1 | -
L-histidinol:NAD+ oxidoreductase | L-Histidinol + NAD+ <=> H+ + L-Histidinal + NADH | cytosol | - | (A1U3_RS14200 or WP_001350692.1) or (WP_001350692.1 or A1U3_RS14200) | -
L-histidinal:NAD+ oxidoreductase | H2O + L-Histidinal + NAD+ => 2 H+ + L-histidine + NADH | cytosol | - | (WP_001350692.1 or A1U3_RS14200) or (A1U3_RS14200 or WP_001350692.1) | -
Imidazole Acetaldeyde Dehydrogenase | H2O + imidazole-4-acetaldehyde + NAD+ => 2 H+ + imidazol-4-ylacetate + NADH | cytosol | 1.2.1.3 | WP_000153502.1 or WP_000115979.1 or WP_001075686.1 or WP_000183978.1 or WP_000997839.1 | -
iad[c] amidohydrolase | H2O + Indole-3-acetamide => indole-3-acetate + Ammonium | cytosol | 3.5.1.4 | A1U3_RS23760 | -
N-Formyl-L-aspartate amidohydrolase | H2O + N-Formyl-L-aspartate <=> L-aspartate + Formate | cytosol | - | A1U3_RS15800 | -